Glycine, serine, alanine, and threonine metabolism in Escherichia coli str. K-12 substr. MG1655
Subsystem of iJO1366TRFBA (opencobra/cobratoolbox), a genome-scale metabolic model of Escherichia coli str. K-12 substr. MG1655. It holds 4 reactions.
The model file names no subsystems; reactions are grouped by the subsystem or pathway that their identifiers have in BiGG, VMH, KEGG or MetaCyc, so a group may be only a fragment of its pathway.

- athr-L → Acetaldehyde + Glycine in the cytosol. THRA2i, no gene assigned.
- athr-L → Acetaldehyde + Glycine in the cytosol. THRA2i, no gene assigned.
- thr-L → Acetaldehyde + Glycine in the cytosol. THRAi, no gene assigned.
- thr-L → Acetaldehyde + Glycine in the cytosol. THRAi, no gene assigned.